Ponti (uditakankananonononono/mega27-02-virtual-cell): Sulfur metabolism
Organism: an organism or community that the file does not name
4 reactions and 2 genes.
The model file names no subsystems; reactions are grouped by the subsystem or pathway that their identifiers have in BiGG, VMH, KEGG or MetaCyc, so a group may be only a fragment of its pathway.

reaction | equation | compartment | EC | gene rule | PMID
APSR: Adenosine 5'-phosphosulfate reductase; | Adenosine 5'-phosphosulfate + Reduced thioredoxin → AMP + 2 H+ + Sulfite + Oxidized thioredoxin | cytosol | 1.8.4.10 | CA264_02285 or CA264_02550 | -
TSULR3e: Thiosulfate Reductase | Oxidized glutathione + Hydrogen sulfide + Sulfite → 2 Reduced glutathione + Thiosulfate | cytosol | 2.8.1.3 | - | -
FDMO5: FMNH2 dependent monooxygenase  pentanesulfonate | Reduced FMN + O2 + Pentanesulfonate → FMN C17H19N4O9P + H2O + H+ + Pentanal + Sulfite | cytosol | - | - | -
MSULR: Metanesulfonate reductase  NADPH2 | Methanethiol + 3 H2O + 3 NADP+ ⇌ 4 H+ + Methanesulfonate + 3 NADPH | cytosol | 1.8.2.2 | - | -

Genes: CA264_02285, CA264_02550